One subsystem of metaCycRxns (SysBioChalmers/RAVEN), a genome-scale metabolic model of an organism or community that the file does not name: 5 reactions.

- Dimethylbenzimidazole + Nicotinate ribonucleotide -> alpha-Ribazole 5'-phosphate + Niacin + H+. Nicotinate-nucleotide:dimethylbenzimidazole (EC 2.4.2.21), no gene assigned.
- Adenosylcobinamide-GDP + alpha-Ribazole 5'-phosphate -> adenosylcob(III)alamin 5'-phosphate + GMP + H+. CobS (EC 2.7.8.26), no gene assigned.
- adenosylcob(III)alamin 5'-phosphate + H2O -> Calomide + Phosphate. CobC (EC 3.1.3.73), no gene assigned. PMID 12195810.
- Adenosyl cobinamide + ATP -> Adenosyl cobinamide phosphate + ADP + H+. Adenosyl cobinamide kinase (EC 2.7.1.156), no gene assigned.
- Adenosyl cobinamide phosphate + GTP + H+ -> Adenosylcobinamide-GDP + PPi. Adenosyl cobinamide phosphate guanyltransferase (EC 2.7.7.62), no gene assigned.

Subsystem: superpathway of adenosylcobalamin salvage from cobinamide I